One subsystem of Pseudomonas_SEED_model (YongNie-PKU/GSMM-models), a genome-scale metabolic model of an organism or community that the file does not name: 10 reactions and 8 genes.
The model file names no subsystems; reactions are grouped by the subsystem or pathway that their identifiers have in BiGG, VMH, KEGG or MetaCyc, so a group may be only a fragment of its pathway.

1. 5-methyltetrahydrofolate:NADP+ oxidoreductase, EC 1.5.1.20
   NADP + 5-Methyltetrahydrofolate <=> NADPH + H+ + 5-10-Methylenetetrahydrofolate  (cytosol_0)
   Genes: ENSB:iW8-HfyZxDJjAla or ENSB:YWMKse7xUh_hmJv

2. 5,10-methylenetetrahydrofolate:NADP+ oxidoreductase, EC 1.5.1.5
   NADP + 5-10-Methylenetetrahydrofolate <=> NADPH + 5-10-Methenyltetrahydrofolate  (cytosol_0)
   Genes: ENSB:SV9pkRuwxe_NENM and ENSB:SV9pkRuwxe_NENM

3. 5,10-Methenyltetrahydrofolate 5-hydrolase(decyclizing), EC 3.5.4.9
   H2O + 5-10-Methenyltetrahydrofolate <=> H+ + 10-Formyltetrahydrofolate  (cytosol_0)
   Genes: ENSB:SV9pkRuwxe_NENM and ENSB:SV9pkRuwxe_NENM

4. rxn03005, EC 2.1.2.2
   2 H+ + Tetrahydrofolate + N-Formyl-GAR <=> H2O + 5-10-Methenyltetrahydrofolate + GAR  (cytosol_0)
   Genes: ENSB:8SG-eKU0hOQ0VTI

5. S Aminomethyldihydrolipoylprotein 6S tetrahydrofolate aminomethyltransferase ammonia forming, EC 2.1.2.10
   H2O + 5-10-Methenyltetrahydrofolate <=> H+ + 5-Formyltetrahydrofolate  (cytosol_0)
   Genes: ENSB:8SG-eKU0hOQ0VTI

6. 5-Formyltetrahydrofolate:L-glutamate N-formiminotransferase, EC 2.1.2.5
   L-Glutamate + 5-Formyltetrahydrofolate <=> H+ + Tetrahydrofolate + N-Formyl-L-glutamate  (cytosol_0)
   Genes: ENSB:sW-q4Xdzl2WzYXd

7. 5,6,7,8-Tetrahydrofolate:NADP+ oxidoreductase, EC 1.5.1.3
   NADP + Tetrahydrofolate <=> NADPH + H+ + Dihydrofolate  (cytosol_0)
   Genes: ENSB:v43Cx_irL-iVL_9 or ENSB:XCix767SXQ6OLr9

8. Dihydrofolate:NADP+ oxidoreductase, EC 1.5.1.3
   NADP + Dihydrofolate <=> NADPH + H+ + Folate  (cytosol_0)
   Genes: ENSB:v43Cx_irL-iVL_9 or ENSB:XCix767SXQ6OLr9

9. 5-Formyltetrahydrofolate cyclo-ligase (ADP-forming), EC 6.3.3.2
   ATP + 5-Formyltetrahydrofolate => ADP + Phosphate + 5-10-Methenyltetrahydrofolate  (cytosol_0)
   Genes: ENSB:fUgfXCcmVtNHYa_

10. 5-methyltetrahydrofolate:NAD+ oxidoreductase, EC 1.5.1.20
   NAD + 5-Methyltetrahydrofolate <=> NADH + H+ + 5-10-Methylenetetrahydrofolate  (cytosol_0)
   Genes: ENSB:YWMKse7xUh_hmJv or ENSB:iW8-HfyZxDJjAla

Genes: ENSB:iW8-HfyZxDJjAla, ENSB:YWMKse7xUh_hmJv, ENSB:SV9pkRuwxe_NENM, ENSB:sW-q4Xdzl2WzYXd, ENSB:fUgfXCcmVtNHYa_, ENSB:8SG-eKU0hOQ0VTI, ENSB:v43Cx_irL-iVL_9, ENSB:XCix767SXQ6OLr9

Subsystem: One carbon pool by folate